A KEGG organism pathway
Organism: Segatella hominis (Prokaryotes > Bacteria > Bacteroidota > Segatella)
Projected from a reference pathway through KEGG orthologs, so not all of it need apply to this organism.
Only part of this genome's gene assignments is listed here.

Reaction sequence 1
1. Pyruvate => (S)-2-Acetolactate. (S)-2-Acetolactate + CO2 <=> 2 Pyruvate (R00226, EC 2.2.1.6). Catalysed by acetolactate synthase I/II/III large subunit: ilvB (KUA50_006575); acetolactate synthase I/III small subunit: ilvN (KUA50_006570).
2. (S)-2-Acetolactate <=> 3-Hydroxy-3-methyl-2-oxobutanoic acid (R05071, EC 1.1.1.86). Catalysed by ketol-acid reductoisomerase: ilvC (KUA50_006560).
3. 3-Hydroxy-3-methyl-2-oxobutanoic acid => (R)-2,3-Dihydroxy-3-methylbutanoate. (R)-2,3-Dihydroxy-3-methylbutanoate + NADP+ <=> 3-Hydroxy-3-methyl-2-oxobutanoic acid + NADPH + H+ (R04440, EC 1.1.1.86). Catalysed by ketol-acid reductoisomerase: ilvC.
Alternative to steps 2-3: (S)-2-Acetolactate => (R)-2,3-Dihydroxy-3-methylbutanoate. (R)-2,3-Dihydroxy-3-methylbutanoate + NADP+ <=> (S)-2-Acetolactate + NADPH + H+ (R04439, EC 1.1.1.86). Catalysed by ketol-acid reductoisomerase: ilvC.
4. (R)-2,3-Dihydroxy-3-methylbutanoate => 3-Methyl-2-oxobutanoic acid. (R)-2,3-Dihydroxy-3-methylbutanoate <=> 3-Methyl-2-oxobutanoic acid + H2O (R04441, EC 4.2.1.9). Catalysed by dihydroxy-acid dehydratase: ilvD (KUA50_006580).
5. 3-Methyl-2-oxobutanoic acid <=> L-Valine. L-Valine + 2-Oxoglutarate <=> 3-Methyl-2-oxobutanoic acid + L-Glutamate (R01214, EC 2.6.1.42). Catalysed by branched-chain amino acid aminotransferase: KUA50_000675.
6. New starting compound: 2-Oxobutanoate => (S)-2-Aceto-2-hydroxybutanoate. Pyruvate + 2-Oxobutanoate <=> (S)-2-Aceto-2-hydroxybutanoate + CO2 (R08648, EC 2.2.1.6). Catalysed by acetolactate synthase I/II/III large subunit: ilvB; acetolactate synthase I/III small subunit: ilvN.
7. (S)-2-Aceto-2-hydroxybutanoate <=> (R)-3-Hydroxy-3-methyl-2-oxopentanoate (R05069, EC 1.1.1.86). Catalysed by ketol-acid reductoisomerase: ilvC.
8. (R)-3-Hydroxy-3-methyl-2-oxopentanoate => (R)-2,3-Dihydroxy-3-methylpentanoate. (R)-2,3-Dihydroxy-3-methylpentanoate + NADP+ <=> (R)-3-Hydroxy-3-methyl-2-oxopentanoate + NADPH + H+ (R05068, EC 1.1.1.86). Catalysed by ketol-acid reductoisomerase: ilvC.
9. (R)-2,3-Dihydroxy-3-methylpentanoate => (S)-3-Methyl-2-oxopentanoic acid. (R)-2,3-Dihydroxy-3-methylpentanoate <=> (S)-3-Methyl-2-oxopentanoic acid + H2O (R05070, EC 4.2.1.9). Catalysed by dihydroxy-acid dehydratase: ilvD.
10. (S)-3-Methyl-2-oxopentanoic acid <=> L-Isoleucine. L-Isoleucine + 2-Oxoglutarate <=> (S)-3-Methyl-2-oxopentanoic acid + L-Glutamate (R02199, EC 2.6.1.42). Catalysed by branched-chain amino acid aminotransferase: KUA50_000675.

Reaction sequence 2
1. Oxaloacetate + Acetyl-CoA => Citrate. Citrate + CoA <=> Acetyl-CoA + H2O + Oxaloacetate (R00351, EC 2.3.3.1). Catalysed by citrate synthase: KUA50_006730.
2. Citrate => Isocitrate. Citrate <=> cis-Aconitate + H2O (R01325, EC 4.2.1.3). Catalysed by aconitate hydratase: KUA50_006735. Then: Isocitrate <=> cis-Aconitate + H2O (R01900, EC 4.2.1.3). Catalysed by aconitate hydratase: KUA50_006735. Alternatively: Citrate <=> Isocitrate (R01324, EC 4.2.1.3). Catalysed by aconitate hydratase: KUA50_006735.
3. Isocitrate => 2-Oxoglutarate. Isocitrate + NADP+ <=> Oxalosuccinate + NADPH + H+ (R01899, EC 1.1.1.42). Catalysed by isocitrate dehydrogenase: KUA50_009835. Then: Oxalosuccinate <=> 2-Oxoglutarate + CO2 (R00268, EC 1.1.1.42). Catalysed by isocitrate dehydrogenase: KUA50_009835. Alternatively: Isocitrate + NADP+ <=> 2-Oxoglutarate + CO2 + NADPH + H+ (R00267, EC 1.1.1.42). Catalysed by isocitrate dehydrogenase: KUA50_009835.

Reaction sequence 3
1. Pyruvate => (R)-2-Methylmalate. Acetyl-CoA + Pyruvate + H2O <=> (R)-2-Methylmalate + CoA (R07399, EC 2.3.3.21). Catalysed by (R)-citramalate synthase: KUA50_003505.
2. (R)-2-Methylmalate => 2-Methylmaleate. (R)-2-Methylmalate <=> 2-Methylmaleate + H2O (R03896, EC 4.2.1.35). Catalysed by 3-isopropylmalate/(R)-2-methylmalate dehydratase large subunit: leuC (KUA50_003495); 3-isopropylmalate/(R)-2-methylmalate dehydratase small subunit: leuD (KUA50_003500).
3. 2-Methylmaleate => D-erythro-3-Methylmalate. 2-Methylmaleate + H2O <=> D-erythro-3-Methylmalate (R03898, EC 4.2.1.35). Catalysed by 3-isopropylmalate/(R)-2-methylmalate dehydratase large subunit: leuC; 3-isopropylmalate/(R)-2-methylmalate dehydratase small subunit: leuD.
4. D-erythro-3-Methylmalate => 2-Oxobutanoate. 2-Oxobutanoate + CO2 + NADH + H+ <=> D-erythro-3-Methylmalate + NAD+ (R00994, EC 1.1.1.85). Catalysed by 3-isopropylmalate dehydrogenase: leuB (KUA50_003510).

Reaction sequence 4
1. 3-Methyl-2-oxobutanoic acid + Acetyl-CoA => alpha-Isopropylmalate. alpha-Isopropylmalate + CoA <=> Acetyl-CoA + 3-Methyl-2-oxobutanoic acid + H2O (R01213, EC 2.3.3.13). Catalysed by 2-isopropylmalate synthase: KUA50_003490.
2. alpha-Isopropylmalate => (2R,3S)-3-Isopropylmalate. alpha-Isopropylmalate <=> 2-Isopropylmaleate + H2O (R03968, EC 4.2.1.33). Catalysed by 3-isopropylmalate/(R)-2-methylmalate dehydratase large subunit: leuC; 3-isopropylmalate/(R)-2-methylmalate dehydratase small subunit: leuD. Then: (2R,3S)-3-Isopropylmalate <=> 2-Isopropylmaleate + H2O (R04001, EC 4.2.1.33). Catalysed by 3-isopropylmalate/(R)-2-methylmalate dehydratase large subunit: leuC; 3-isopropylmalate/(R)-2-methylmalate dehydratase small subunit: leuD.
3. (2R,3S)-3-Isopropylmalate => 4-Methyl-2-oxopentanoate. (2R,3S)-3-Isopropylmalate + NAD+ <=> (2S)-2-Isopropyl-3-oxosuccinate + NADH + H+ (R04426, EC 1.1.1.85). Catalysed by 3-isopropylmalate dehydrogenase: leuB. Then: 4-Methyl-2-oxopentanoate + CO2 <=> (2S)-2-Isopropyl-3-oxosuccinate (R01652). Non-enzymatic.

Reaction sequence 5 (genes listed for only part of it)
1. L-Glutamate => N-Acetyl-L-glutamate. Reaction R00259.
2. N-Acetyl-L-glutamate => N-Acetyl-L-glutamate 5-phosphate. ATP + N-Acetyl-L-glutamate <=> ADP + N-Acetyl-L-glutamate 5-phosphate (R02649, EC 2.7.2.8). Catalysed by acetylglutamate kinase: argB (KUA50_013015).
3. N-Acetyl-L-glutamate 5-phosphate => N-Acetyl-L-glutamate 5-semialdehyde. N-Acetyl-L-glutamate 5-semialdehyde + Orthophosphate + NADP+ <=> N-Acetyl-L-glutamate 5-phosphate + NADPH + H+ (R03443, EC 1.2.1.38). Catalysed by N-acetyl-gamma-glutamyl-phosphate reductase: argC (KUA50_014055).
4. N-Acetyl-L-glutamate 5-semialdehyde => N-Acetylornithine. N-Acetylornithine + 2-Oxoglutarate <=> N-Acetyl-L-glutamate 5-semialdehyde + L-Glutamate (R02283, EC 2.6.1.11). Catalysed by acetylornithine/N-succinyldiaminopimelate aminotransferase: KUA50_014050.
5. N-Acetylornithine => L-Ornithine. Reaction R00669 or R02282.

Further reactions
L-Aspartate => 4-Phospho-L-aspartate. ATP + L-Aspartate <=> ADP + 4-Phospho-L-aspartate (R00480, EC 2.7.2.4). Catalysed by aspartate kinase: KUA50_005810.
4-Phospho-L-aspartate => L-Aspartate 4-semialdehyde. L-Aspartate 4-semialdehyde + Orthophosphate + NADP+ <=> 4-Phospho-L-aspartate + NADPH + H+ (R02291, EC 1.2.1.11). Catalysed by aspartate-semialdehyde dehydrogenase: KUA50_008755.
Links 2-Oxoglutarate + L-Phenylalanine and L-Glutamate + Phenylpyruvate. L-Phenylalanine + 2-Oxoglutarate <=> Phenylpyruvate + L-Glutamate (R00694, EC 2.6.1.1). Catalysed by aspartate aminotransferase: KUA50_006755, KUA50_014860.
Links 2-Oxoglutarate + L-Tyrosine and L-Glutamate + 3-(4-Hydroxyphenyl)pyruvate. L-Tyrosine + 2-Oxoglutarate <=> 3-(4-Hydroxyphenyl)pyruvate + L-Glutamate (R00734, EC 2.6.1.1). Catalysed by aspartate aminotransferase: KUA50_006755, KUA50_014860.
2-Oxoglutarate => Succinyl-CoA. 2 Reduced ferredoxin + Succinyl-CoA + CO2 + 2 H+ <=> 2 Oxidized ferredoxin + 2-Oxoglutarate + CoA (R01197, EC 1.2.7.11, 1.2.7.3). Catalysed by 2-oxoglutarate/2-oxoacid ferredoxin oxidoreductase subunit alpha: KUA50_008360; 2-oxoglutarate/2-oxoacid ferredoxin oxidoreductase subunit beta: KUA50_008355; 2-oxoglutarate ferredoxin oxidoreductase subunit delta: KUA50_008365; 2-oxoglutarate ferredoxin oxidoreductase subunit gamma: KUA50_008350.
Pyruvate => Acetyl-CoA. 2 Reduced ferredoxin + Acetyl-CoA + CO2 + 2 H+ <=> 2 Oxidized ferredoxin + Pyruvate + CoA (R01196, EC 1.2.7.1, 1.2.7.11). Catalysed by 2-oxoglutarate/2-oxoacid ferredoxin oxidoreductase subunit alpha: KUA50_008360; 2-oxoglutarate/2-oxoacid ferredoxin oxidoreductase subunit beta: KUA50_008355; pyruvate-ferredoxin/flavodoxin oxidoreductase: nifJ (KUA50_003730).
Pyruvate => Acetyl-CoA. Pyruvate + CoA + Oxidized flavodoxin <=> Acetyl-CoA + CO2 + Reduced flavodoxin (R10866, EC 1.2.8.1). Catalysed by pyruvate-ferredoxin/flavodoxin oxidoreductase: nifJ.
2-Oxobutanoate <=> (S)-2-Aminobutanoate. (S)-2-Aminobutanoate + 2-Oxoglutarate <=> 2-Oxobutanoate + L-Glutamate (R10991, EC 2.6.1.42). Catalysed by branched-chain amino acid aminotransferase: KUA50_000675.
Oxaloacetate <=> L-Aspartate. L-Aspartate + 2-Oxoglutarate <=> Oxaloacetate + L-Glutamate (R00355, EC 2.6.1.1). Catalysed by aspartate aminotransferase: KUA50_006755, KUA50_014860.
alpha-Isopropylmalate => (2R,3S)-3-Isopropylmalate. (2R,3S)-3-Isopropylmalate <=> alpha-Isopropylmalate (R10170, EC 4.2.1.33). Catalysed by 3-isopropylmalate/(R)-2-methylmalate dehydratase large subunit: leuC; 3-isopropylmalate/(R)-2-methylmalate dehydratase small subunit: leuD.
(2R,3S)-3-Isopropylmalate => 4-Methyl-2-oxopentanoate. (2R,3S)-3-Isopropylmalate + NAD+ <=> 4-Methyl-2-oxopentanoate + CO2 + NADH + H+ (R10052, EC 1.1.1.85). Catalysed by 3-isopropylmalate dehydrogenase: leuB.
4-Methyl-2-oxopentanoate <=> L-Leucine. L-Leucine + 2-Oxoglutarate <=> 4-Methyl-2-oxopentanoate + L-Glutamate (R01090, EC 2.6.1.42). Catalysed by branched-chain amino acid aminotransferase: KUA50_000675.
2-(2'-Methylthio)ethylmalic acid <=> 3-(2'-Methylthio)ethylmalic acid (R08620, EC 4.2.1.170). Catalysed by 3-isopropylmalate/(R)-2-methylmalate dehydratase large subunit: leuC.
Links 2-Oxo-5-methylthiopentanoic acid and Homomethionine. 2-Oxo-5-methylthiopentanoic acid + L-Amino acid <=> Homomethionine + 2-Oxo acid (R08622, EC 2.6.1.-). Catalysed by branched-chain amino acid aminotransferase: KUA50_000675.
2-(3'-Methylthio)propylmalic acid <=> 3-(3'-Methylthio)propylmalic acid (R08624, EC 4.2.1.170). Catalysed by 3-isopropylmalate/(R)-2-methylmalate dehydratase large subunit: leuC.
Links 2-Oxo-6-methylthiohexanoic acid and Dihomomethionine. 2-Oxo-6-methylthiohexanoic acid + L-Amino acid <=> Dihomomethionine + 2-Oxo acid (R08626, EC 2.6.1.-). Catalysed by branched-chain amino acid aminotransferase: KUA50_000675.
2-(4'-Methylthio)butylmalic acid <=> 3-(4'-Methylthio)butylmalic acid (R08628, EC 4.2.1.170). Catalysed by 3-isopropylmalate/(R)-2-methylmalate dehydratase large subunit: leuC.
2-(5'-Methylthio)pentylmalic acid <=> 3-(5'-Methylthio)pentylmalic acid (R08634, EC 4.2.1.170). Catalysed by 3-isopropylmalate/(R)-2-methylmalate dehydratase large subunit: leuC.
2-(6'-Methylthio)hexylmalic acid <=> 3-(6'-Methylthio)hexylmalic acid (R08641, EC 4.2.1.170). Catalysed by 3-isopropylmalate/(R)-2-methylmalate dehydratase large subunit: leuC.
2-(7'-Methylthio)heptylmalic acid <=> 3-(7'-Methylthio)heptylmalic acid (R08645, EC 4.2.1.170). Catalysed by 3-isopropylmalate/(R)-2-methylmalate dehydratase large subunit: leuC.

This pathway is 2-Oxocarboxylic acid metabolism - Segatella hominis.
KEGG pathway shoi01210
Class: Pathway map

Modules complete in this genome
Valine/isoleucine biosynthesis, pyruvate => valine / 2-oxobutanoate => isoleucine (M00019)
Citrate cycle, first carbon oxidation, oxaloacetate => 2-oxoglutarate (M00010)
Isoleucine biosynthesis, pyruvate => 2-oxobutanoate (M00535)
Leucine biosynthesis, 2-oxoisovalerate => 2-oxoisocaproate (M00432)
Pyruvate oxidation, pyruvate => acetyl-CoA (M00307)
